A KEGG organism pathway
Organism: Shigella flexneri 301 (serotype 2a) (Prokaryotes > Bacteria > Enterobacteria > Shigella)
Derived from the reference map by orthology, which does not show that the pathway is active here.

Reaction sequence 1
(1) Sedoheptulose 7-phosphate <=> D-glycero-beta-D-manno-Heptose 7-phosphate (R05645, EC 5.3.1.28). Catalysed by D-sedoheptulose 7-phosphate isomerase: gmhA (SF0272).
(2) D-glycero-beta-D-manno-Heptose 7-phosphate => D-glycero-beta-D-manno-Heptose 1,7-bisphosphate. ATP + D-glycero-beta-D-manno-Heptose 7-phosphate <=> ADP + D-glycero-beta-D-manno-Heptose 1,7-bisphosphate (R05646, EC 2.7.1.167). Catalysed by D-beta-D-heptose 7-phosphate kinase / D-beta-D-heptose 1-phosphate adenosyltransferase: SF3093.
(3) D-glycero-beta-D-manno-Heptose 1,7-bisphosphate => D-glycero-beta-D-manno-Heptose 1-phosphate. D-glycero-beta-D-manno-Heptose 1,7-bisphosphate + H2O <=> D-glycero-beta-D-manno-Heptose 1-phosphate + Orthophosphate (R05647, EC 3.1.3.82). Catalysed by D-glycero-D-manno-heptose 1,7-bisphosphate phosphatase: yaeD (SF0191).
(4) D-glycero-beta-D-manno-Heptose 1-phosphate => ADP-D-glycero-beta-D-manno-heptose. ATP + D-glycero-beta-D-manno-Heptose 1-phosphate <=> Diphosphate + ADP-D-glycero-beta-D-manno-heptose (R05644, EC 2.7.7.70). Catalysed by D-beta-D-heptose 7-phosphate kinase / D-beta-D-heptose 1-phosphate adenosyltransferase: SF3093.
(5) ADP-D-glycero-beta-D-manno-heptose <=> ADP-L-glycero-beta-D-manno-heptose (R05176, EC 5.1.3.20). Catalysed by ADP-L-glycero-D-manno-heptose 6-epimerase: rfaD (SF3659).

Reaction sequence 2
(1) D-Ribulose 5-phosphate <=> D-Arabinose 5-phosphate. D-Arabinose 5-phosphate <=> D-Ribulose 5-phosphate (R01530, EC 5.3.1.13). Catalysed by arabinose-5-phosphate isomerase: yrbH (SF3237).
(2) D-Arabinose 5-phosphate => 3-Deoxy-D-manno-octulosonate 8-phosphate. 3-Deoxy-D-manno-octulosonate 8-phosphate + Orthophosphate <=> Phosphoenolpyruvate + D-Arabinose 5-phosphate + H2O (R03254, EC 2.5.1.55). Catalysed by 2-dehydro-3-deoxyphosphooctonate aldolase (KDO 8-P synthase): kdsA (SF1218).
(3) 3-Deoxy-D-manno-octulosonate 8-phosphate => 3-Deoxy-D-manno-octulosonate. 3-Deoxy-D-manno-octulosonate 8-phosphate + H2O <=> 3-Deoxy-D-manno-octulosonate + Orthophosphate (R03350, EC 3.1.3.45). Catalysed by 3-deoxy-D-manno-octulosonate 8-phosphate phosphatase (KDO 8-P phosphatase): yrbI (SF3238).
(4) 3-Deoxy-D-manno-octulosonate => CMP-3-deoxy-D-manno-octulosonate. CTP + 3-Deoxy-D-manno-octulosonate <=> Diphosphate + CMP-3-deoxy-D-manno-octulosonate (R03351, EC 2.7.7.38). Catalysed by 3-deoxy-manno-octulosonate cytidylyltransferase (CMP-KDO synthetase): kdsB (SF0914).

Reaction sequence 3
(1) D-Glucose 1-phosphate => dTDP-glucose. dTTP + D-Glucose 1-phosphate <=> Diphosphate + dTDP-glucose (R02328, EC 2.7.7.24). Catalysed by glucose-1-phosphate thymidylyltransferase: rfbA (SF2102), rffH (SF3863).
(2) dTDP-glucose => dTDP-4-oxo-6-deoxy-D-glucose. dTDP-glucose <=> dTDP-4-oxo-6-deoxy-D-glucose + H2O (R06513, EC 4.2.1.46). Catalysed by dTDP-glucose 4,6-dehydratase: rfbB (SF2104), rffG (SF3862).
(3) dTDP-4-oxo-6-deoxy-D-glucose <=> dTDP-4-dehydro-beta-L-rhamnose (R06514, EC 5.1.3.13). Catalysed by dTDP-4-dehydrorhamnose 3,5-epimerase: rfbC (SF2101).
(4) dTDP-4-dehydro-beta-L-rhamnose => dTDP-L-rhamnose. dTDP-L-rhamnose + NADP+ <=> dTDP-4-dehydro-beta-L-rhamnose + NADPH + H+ (R02777, EC 1.1.1.133). Catalysed by dTDP-4-dehydrorhamnose reductase: rfbD (SF2103).

Reaction sequence 4
(1) D-Glucose 1-phosphate => dTDP-glucose. Reaction R02328 (rfbA, rffH), as in step 1 of reaction sequence 3.
(2) dTDP-glucose => dTDP-4-oxo-6-deoxy-D-glucose. Reaction R06513 (rfbB, rffG), as in step 2 of reaction sequence 3.
(3) dTDP-4-oxo-6-deoxy-D-glucose => dTDP-4-amino-4,6-dideoxy-D-galactose. dTDP-4-amino-4,6-dideoxy-D-galactose + 2-Oxoglutarate <=> dTDP-4-oxo-6-deoxy-D-glucose + L-Glutamate (R04438, EC 2.6.1.59). Catalysed by dTDP-4-amino-4,6-dideoxygalactose transaminase: wecE (SF3865).
(4) dTDP-4-amino-4,6-dideoxy-D-galactose => dTDP-4-acetamido-4,6-dideoxy-alpha-D-galactose. Acetyl-CoA + dTDP-4-amino-4,6-dideoxy-D-galactose <=> CoA + dTDP-4-acetamido-4,6-dideoxy-alpha-D-galactose (R10142, EC 2.3.1.210). Catalysed by dTDP-4-amino-4,6-dideoxy-D-galactose acyltransferase: wecD (SF3864).

Reaction sequence 5
(1) GDP-mannose => GDP-4-dehydro-6-deoxy-D-mannose. GDP-mannose <=> GDP-4-dehydro-6-deoxy-D-mannose + H2O (R00888, EC 4.2.1.47). Catalysed by GDPmannose 4,6-dehydratase: gmd (SF2116).
(2) GDP-4-dehydro-6-deoxy-D-mannose => GDP-L-fucose. GDP-L-fucose + NADP+ <=> GDP-4-dehydro-6-deoxy-D-mannose + NADPH + H+ (R05692, EC 1.1.1.271). Catalysed by GDP-L-fucose synthase: wcaG (SF2115).

Reaction sequence 6
(1) UDP-N-acetyl-alpha-D-glucosamine <=> UDP-N-acetyl-D-mannosamine (R00420, EC 5.1.3.14). Catalysed by UDP-N-acetylglucosamine 2-epimerase (non-hydrolysing): wecB (SF3860).
(2) UDP-N-acetyl-D-mannosamine => UDP-N-acetyl-D-mannosaminouronate. UDP-N-acetyl-D-mannosamine + 2 NAD+ + H2O <=> UDP-N-acetyl-D-mannosaminouronate + 2 NADH + 2 H+ (R03317, EC 1.1.1.336). Catalysed by UDP-N-acetyl-D-mannosaminuronic acid dehydrogenase: wecC (SF3861).

Reaction sequence 7 (genes listed for only part of it)
(1) UDP-glucose => UDP-glucuronate. Reaction R00286. No gene is listed for this step.
(2) UDP-glucuronate => UDP-L-Ara4O. Reaction R07658. No gene is listed for this step.
(3) UDP-L-Ara4O => UDP-L-Ara4N. UDP-L-Ara4O + L-Glutamate <=> UDP-L-Ara4N + 2-Oxoglutarate (R07659, EC 2.6.1.87). Catalysed by UDP-4-amino-4-deoxy-L-arabinose-oxoglutarate aminotransferase: SF2332.
(4) UDP-L-Ara4N => UDP-L-Ara4FN. Reaction R07660. No gene is listed for this step.
(5) UDP-L-Ara4FN => Undecaprenyl phosphate alpha-L-Ara4FN. UDP-L-Ara4FN + di-trans,poly-cis-Undecaprenyl phosphate <=> Undecaprenyl phosphate alpha-L-Ara4FN + UDP (R07661, EC 2.4.2.53). Catalysed by undecaprenyl-phosphate 4-deoxy-4-formamido-L-arabinose transferase: SF2333.
(6) Undecaprenyl phosphate alpha-L-Ara4FN => Undecaprenyl phosphate alpha-L-Ara4N. Undecaprenyl phosphate alpha-L-Ara4FN + H2O <=> Undecaprenyl phosphate alpha-L-Ara4N + Formate (R07662, EC 3.5.1.-). Catalysed by undecaprenyl phosphate-alpha-L-ara4FN deformylase: SF2335.

Reaction sequence 8 (genes listed for only part of it)
(1) Sedoheptulose 7-phosphate <=> D-glycero-alpha-D-manno-Heptose 7-phosphate (R09769, EC 5.3.1.28). Catalysed by D-sedoheptulose 7-phosphate isomerase: gmhA.
(2) D-glycero-alpha-D-manno-Heptose 7-phosphate => D-glycero-alpha-D-manno-Heptose 1,7-bisphosphate. Reaction R09770. No gene is listed for this step.
(3) D-glycero-alpha-D-manno-Heptose 1,7-bisphosphate => D-glycero-alpha-D-manno-Heptose 1-phosphate. D-glycero-alpha-D-manno-Heptose 1,7-bisphosphate + H2O <=> D-glycero-alpha-D-manno-Heptose 1-phosphate + Orthophosphate (R09771, EC 3.1.3.83). Catalysed by D-glycero-D-manno-heptose 1,7-bisphosphate phosphatase: yaeD.
(4) D-glycero-alpha-D-manno-Heptose 1-phosphate => GDP-D-glycero-alpha-D-manno-heptose. Reaction R09772. No gene is listed for this step.

Further reactions
- N-Acetyl-D-mannosamine => N-Acetyl-D-mannosamine 6-phosphate. ATP + N-Acetyl-D-mannosamine <=> ADP + N-Acetyl-D-mannosamine 6-phosphate (R02705, EC 2.7.1.60). Catalysed by N-acylmannosamine kinase: yhcI (SF3258).
- D-Mannose 1-phosphate <=> GDP-mannose. GTP + D-Mannose 1-phosphate <=> Diphosphate + GDP-mannose (R00885, EC 2.7.7.13). Catalysed by mannose-1-phosphate guanylyltransferase: cpsB (SF2112).
- N-Acetylneuraminate => N-Acetyl-D-mannosamine. N-Acetylneuraminate <=> N-Acetyl-D-mannosamine + Pyruvate (R01811, EC 4.1.3.3). Catalysed by N-acetylneuraminate lyase: nanA (SF3261).
- D-Glucose 1-phosphate <=> UDP-glucose. UTP + D-Glucose 1-phosphate <=> Diphosphate + UDP-glucose (R00289, EC 2.7.7.9). Catalysed by UTP--glucose-1-phosphate uridylyltransferase: galU (SF1236), galF (SF2105).
- N-Acetyl-alpha-D-glucosamine 1-phosphate => UDP-N-acetyl-alpha-D-glucosamine. UTP + N-Acetyl-alpha-D-glucosamine 1-phosphate <=> Diphosphate + UDP-N-acetyl-alpha-D-glucosamine (R00416, EC 2.7.7.23). Catalysed by bifunctional UDP-N-acetylglucosamine pyrophosphorylase / glucosamine-1-phosphate N-acetyltransferase: glmU (SF3810).

This pathway is O-Antigen nucleotide sugar biosynthesis - Shigella flexneri 301 (serotype 2a).
KEGG pathway sfl00541
Class: Metabolism > Glycan biosynthesis and metabolism

Modules complete in this genome
- CMP-KDO biosynthesis, ribulose-5P => CMP-KDO (M00063)
- ADP-LDmanHep biosynthesis, sedoheptulose-7P => ADP-LDmanHep (M00064)
- dTDP-L-Rha biosynthesis, Glc-1P => dTDP-L-Rha (M00793)
- GDP-L-Fuc biosynthesis, GDP-Man => GDP-L-Fuc (M01016)
- UDP-ManNAcA biosynthesis, UDP-GlcNAc => UDP-ManNAcA (M01014)
- dTDP-D-Fuc4NAc biosynthesis, Glc-1P => dTDP-D-Fuc4NAc (M01025)
